# Viral life cycle - HIV-1 - Pseudomonas chlororaphis PCL1606
KEGG pathway pcz03250
Organism: Pseudomonas chlororaphis PCL1606 (Prokaryotes > Bacteria > other Gammaproteobacteria > Pseudomonas)
Projected from a reference pathway through KEGG orthologs, so not all of it need apply to this organism.
Only part of this genome's gene assignments is listed here.
Class: Genetic Information Processing > Information processing in viruses

## Genes
PCL1606_45740: peptidyl-prolyl cis-trans isomerase [K03767; EC 5.2.1.8]
